Path2Models BMID000000141298: Propanoate metabolism
Organism: Prochlorococcus marinus (strain MIT 9215)
4 reactions and 6 genes.
The model assigns no subsystems; reactions are grouped by the KEGG pathway of their KEGG reaction, so a group may be only a fragment of its pathway. Arrows are two-way because the pipeline did not curate directions.

- H(+) + malonyl-CoA(5-) + ADP + phosphate <=> acetyl-CoA(4-) + ATP + bicarbonate in the intracellular. Acetyl-CoA:carbon-dioxide ligase (ADP-forming) (EC 6.4.1.2), encoded by P9215_00261 or P9215_00721 or P9215_06151 or P9215_08791.
- (2S,3R)-3-hydroxybutane-1,2,3-tricarboxylate <=> (Z)-but-2-ene-1,2,3-tricarboxylate + H2O in the intracellular. (2S,3R)-3-Hydroxybutane-1,2,3-tricarboxylate hydro-lyase (EC 4.2.1.99), encoded by P9215_19731.
- H(+) + AMP + propionyl-CoA(4-) <=> CoA + propanoyl-AMP(1-) in the intracellular. Propionyladenylate:CoA propionyltransferase (EC 6.2.1.1, 6.2.1.17), encoded by P9215_07011.
- H(+) + ATP + propionate <=> diphosphate(3-) + propanoyl-AMP(1-) in the intracellular. ATP:propanoate adenylyltransferase (EC 2.8.3.1, 6.2.1.1, 6.2.1.17), encoded by P9215_07011.

Genes: P9215_00261, P9215_00721, P9215_06151, P9215_08791, P9215_19731, P9215_07011